One subsystem of SRR9222396.asm1 (Gibbons-Lab/2021_microbiome_course_data), a genome-scale metabolic model of an organism or community that the file does not name: 4 reactions and 3 genes.
The model file names no subsystems; reactions are grouped by the subsystem or pathway that their identifiers have in BiGG, VMH, KEGG or MetaCyc, so a group may be only a fragment of its pathway.

1. Salicin 6-phosphate glucohydrolase
   H2O + Salicin 6-phosphate <=> 2-(Hydroxymethyl)phenol + Beta D glucose 6 phosphate  (cytosol)
   Genes: k141_232_69

2. Glyceraldehyde-3-phosphate dehydrogenase
   Glyceraldehyde 3-phosphate + NAD+ + Phosphate => 3-Phospho-D-glyceroyl phosphate + NADH + H+  (cytosol)
   Genes: k141_22_15

3. Phosphofructokinase (s7p)
   ATP + Sedoheptulose 7-phosphate => ADP + Sedoheptulose 1,7-bisphosphate + H+  (cytosol)
   Genes: k141_246_124

4. Succinate dehydrogenase dehydrogenase (menaquinone 8 as acceptor)
   FAD + 2 H+ + Menaquinone 7 + Succinate => FADH2 + Fumarate + Menaquinol 7  (cytosol)

Subsystem: Energy Production and Conversion